AGORA2 Streptococcus salivarius K12: Thiamine metabolism
Organism: Streptococcus salivarius K12
7 reactions and 12 genes.

- 4-Amino-2-methyl-5-phosphomethylpyrimidine + ATP => 2-Methyl-4-amino-5-hydroxymethylpyrimidine diphosphate + ADP in the cytosol. phosphomethylpyrimidine kinase (EC 2.7.4.7), encoded by 1200793.3.127_18.peg.
- Adenylyl-[ThiS protein] + S-sulfanylcysteine-[IscS protein] + NADPH <=> AMP + HS-[IscS protein] + NADP+ + Thiocarboxy-[ThiS protein] in the cytosol. tRNA uracil 4-sulfurtransferase, encoded by 1200793.3.365_21.peg.
- H2O + thiamine(1+) triphosphate(4-) => H+ + phosphate + Thiamine diphosphate in the cytosol. Thiamine-Triphosphatase (EC 3.6.1.28), encoded by WP_002890737.1.
- ATP + L-cysteine + 1-deoxy-D-xylulose 5-phosphate + L-tyrosine => 4-Hydroxy-benzyl alcohol + 4-Methyl-5-(2-phosphoethyl)-thiazole + L-alanine + AMP + CO2 + H2O + H+ + Diphosphate in the cytosol. thiazole phosphate synthesis, encoded by unknown genes and (RSSL_RS07415 or WP_002889774.1 or WP_002891448.1 or WP_002891446.1) and unknown genes.
- ATP + Thiamin => AMP + H+ + Thiamine diphosphate in the cytosol. Thiamin Pyrophosphokinase (Ec 2.7.6.2), encoded by RSSL_RS09185.
- H2O + Thiamin => 4-Amino-5-hydroxymethyl-2-methylpyrimidine + 4-Methyl-5-(2-hydroxyethyl)-thiazole + H+ in the cytosol. thiaminase (EC 3.5.99.2), encoded by WP_037597515.1 or RSSL_RS02735.
- ATP + Thiamin monophosphate => ADP + Thiamine diphosphate in the cytosol. thiamine-phosphate kinase (EC 2.7.4.16), encoded by RSSL_RS02815 or WP_037597539.1.

Genes: 1200793.3.127_18.peg, 1200793.3.365_21.peg, WP_002890737.1, RSSL_RS07415, WP_002889774.1, WP_002891448.1, WP_002891446.1, RSSL_RS09185, WP_037597515.1, RSSL_RS02735, RSSL_RS02815, WP_037597539.1